# Phosphatidylcholine Biosynthesis PC(20:2(11Z,14Z)/22:4(7Z,10Z,13Z,16Z)) (SMP0070306, PW071322)

Organism: Mus musculus
Category: Metabolic

## Reactions
1. PS(20:2(11Z,14Z)/22:4(7Z,10Z,13Z,16Z)) => PE(20:2(11Z,14Z)/22:4(7Z,10Z,13Z,16Z)) + Carbon dioxide; enzyme: Phosphatidylserine decarboxylase proenzyme, mitochondrial (Pisd)
2. Transport: PE(20:2(11Z,14Z)/22:4(7Z,10Z,13Z,16Z)) [Mitochondrial Inner Membrane] => PE(20:2(11Z,14Z)/22:4(7Z,10Z,13Z,16Z)) [Mitochondrial membrane]
3. Transport: PE(20:2(11Z,14Z)/22:4(7Z,10Z,13Z,16Z)) [Endoplasmic Reticulum Membrane] => PE(20:2(11Z,14Z)/22:4(7Z,10Z,13Z,16Z)) [Mitochondrial membrane]
4. PE(20:2(11Z,14Z)/22:4(7Z,10Z,13Z,16Z)) + S-Adenosylmethionine => S-Adenosylhomocysteine + PE-NMe(20:2(11Z,14Z)/22:4(7Z,10Z,13Z,16Z)); enzyme: Phosphatidylethanolamine N-methyltransferase (Pemt)
5. S-Adenosylmethionine + PE-NMe(20:2(11Z,14Z)/22:4(7Z,10Z,13Z,16Z)) => S-Adenosylhomocysteine + PE-NMe2(20:2(11Z,14Z)/22:4(7Z,10Z,13Z,16Z)); enzyme: Phosphatidylethanolamine N-methyltransferase (Pemt); EC 2.1.1.71
6. PE-NMe2(20:2(11Z,14Z)/22:4(7Z,10Z,13Z,16Z)) + S-Adenosylmethionine => PC(20:2(11Z,14Z)/22:4(7Z,10Z,13Z,16Z)) + S-Adenosylhomocysteine; enzyme: Phosphatidylethanolamine N-methyltransferase (Pemt); EC 2.1.1.71
7. Transport: PC(20:2(11Z,14Z)/22:4(7Z,10Z,13Z,16Z)) [Endoplasmic Reticulum Membrane] => PC(20:2(11Z,14Z)/22:4(7Z,10Z,13Z,16Z)) [Mitochondrial membrane]
8. Ethanolamine + Adenosine triphosphate => Adenosine diphosphate + Hydrogen Ion + O-Phosphoethanolamine; enzyme: Choline kinase alpha (Chka); EC 2.7.1.82
9. Cytidine triphosphate + O-Phosphoethanolamine => CDP-Ethanolamine + Pyrophosphate; enzyme: Ethanolamine-phosphate cytidylyltransferase (Pcyt2); EC 2.7.7.14
10. CDP-Ethanolamine + DG(20:2(11Z,14Z)/22:4(7Z,10Z,13Z,16Z)/0:0) => Cytidine monophosphate + PE(20:2(11Z,14Z)/22:4(7Z,10Z,13Z,16Z)); enzyme: Choline/ethanolaminephosphotransferase 1 (Cept1)
11. Choline + Adenosine triphosphate => Adenosine diphosphate + Phosphorylcholine; enzyme: Choline kinase alpha (Chka)
12. Cytidine triphosphate + Phosphorylcholine => CDP-Choline + Pyrophosphate; enzyme: Choline-phosphate cytidylyltransferase A (Pcyt1a); EC 2.7.7.15
13. DG(20:2(11Z,14Z)/22:4(7Z,10Z,13Z,16Z)/0:0) + CDP-Choline => Cytidine monophosphate + PC(20:2(11Z,14Z)/22:4(7Z,10Z,13Z,16Z)) + Hydrogen Ion; enzyme: Choline/ethanolaminephosphotransferase 1 (Cept1)

## Proteins
Choline-phosphate cytidylyltransferase A (Pcyt1a, P49586); Ethanolamine-phosphate cytidylyltransferase (Pcyt2, Q922E4); Choline kinase alpha (Chka, O54804); Choline/ethanolaminephosphotransferase 1 (Cept1, Q8BGS7); Phosphatidylethanolamine N-methyltransferase (Pemt, Q61907); Phosphatidylserine decarboxylase proenzyme, mitochondrial (Pisd, Q8BSF4)

## Metabolites
Adenosine diphosphate; Adenosine triphosphate; CDP-Choline; CDP-Ethanolamine; Carbon dioxide; Choline; Cytidine monophosphate; Cytidine triphosphate; DG(20:2(11Z,14Z)/22:4(7Z,10Z,13Z,16Z)/0:0); Ethanolamine; Hydrogen Ion; O-Phosphoethanolamine; PC(20:2(11Z,14Z)/22:4(7Z,10Z,13Z,16Z)); PE(20:2(11Z,14Z)/22:4(7Z,10Z,13Z,16Z)); PE-NMe(20:2(11Z,14Z)/22:4(7Z,10Z,13Z,16Z)); PE-NMe2(20:2(11Z,14Z)/22:4(7Z,10Z,13Z,16Z)); PS(20:2(11Z,14Z)/22:4(7Z,10Z,13Z,16Z)); Phosphorylcholine; Pyrophosphate; S-Adenosylhomocysteine; S-Adenosylmethionine

## Description
Phosphatidylcholines (PC) are a class of phospholipids that incorporate a phosphocholine headgroup into a diacylglycerol backbone. They are the most abundant phospholipid in eukaryotic cell membranes and has both structural and signalling roles. In eukaryotes, there exist two phosphatidylcholine biosynthesis pathways: the Kennedy pathway and the methylation pathway. The Kennedy pathway begins with the direct phosphorylation of free choline into phosphocholine followed by conversion into CDP-choline and subsequently phosphatidylcholine. It is the major synthesis route in animals. The methylation pathway involves the 3 successive methylations of phosphatidylethanolamine to form phosphatidylcholine. The first reaction of the Kennedy pathway involves the cytosol-localized enzyme choline/ethanolamine kinase catalyzing the conversion of choline into phosphocholine. Second, choline-phosphate cytidylyltransferase, localized to the endoplasmic reticulum membrane, catalyzes the conversion of phosphocholine to CDP-choline. Last, choline/ethanolaminephosphotransferase catalyzes phosphatidylcholine biosynthesis from CDP-choline. It requires either magnesium or manganese ions as cofactors. A parallel Kennedy pathway forms phosphatidylethanolamine from ethanolamine - the only difference being a different enzyme, ethanolamine-phosphate cytidylyltransferase, catalyzing the second step. Phosphatidylethanolamine is also synthesized from phosphatidylserine in the mitochondrial membrane by phosphatidylserine decarboxylase. Phosphatidylethanolamine funnels into the methylation pathway in which phosphatidylethanolamine N-methyltransferase (PEMT) then catalyzes three sequential N-methylation steps to convert phosphatidylethanolamine to phosphatidylcholine. PEMT uses S-adenosyl-L-methionine as a methyl donor.